A KEGG organism pathway
Organism: Aureimonas sp. OT7 (Prokaryotes > Bacteria > Alphaproteobacteria > Aureimonas)
Projected from a reference pathway through KEGG orthologs, so not all of it need apply to this organism.

## Reaction sequence 1
Step 1: Pyruvate + Thiamin diphosphate => 2-(alpha-Hydroxyethyl)thiamine diphosphate. Pyruvate + Thiamin diphosphate <=> 2-(alpha-Hydroxyethyl)thiamine diphosphate + CO2 (R00014, EC 1.2.4.1). Catalysed by pyruvate dehydrogenase E1 component subunit alpha: pdhA (IGS74_13010); pyruvate dehydrogenase E1 component subunit beta: IGS74_13005.
Step 2: 2-(alpha-Hydroxyethyl)thiamine diphosphate + Enzyme N6-(lipoyl)lysine <=> [Dihydrolipoyllysine-residue acetyltransferase] S-acetyldihydrolipoyllysine + Thiamin diphosphate (R03270, EC 1.2.4.1). Catalysed by pyruvate dehydrogenase E1 component subunit alpha: pdhA; pyruvate dehydrogenase E1 component subunit beta: IGS74_13005.
Step 3: [Dihydrolipoyllysine-residue acetyltransferase] S-acetyldihydrolipoyllysine => Acetyl-CoA + Enzyme N6-(dihydrolipoyl)lysine. Acetyl-CoA + Enzyme N6-(dihydrolipoyl)lysine <=> CoA + [Dihydrolipoyllysine-residue acetyltransferase] S-acetyldihydrolipoyllysine (R02569, EC 2.3.1.12). Catalysed by pyruvate dehydrogenase E2 component (dihydrolipoyllysine-residue acetyltransferase): IGS74_13000.
- Alternative to steps 1-3: Pyruvate => Acetyl-CoA. Pyruvate + CoA + NAD+ <=> Acetyl-CoA + CO2 + NADH + H+ (R00209, EC 1.2.1.104). Catalysed by pyruvate dehydrogenase E1 component subunit alpha: pdhA; pyruvate dehydrogenase E1 component subunit beta: IGS74_13005; dihydrolipoyl dehydrogenase: IGS74_01895, lpdA (IGS74_12995); pyruvate dehydrogenase E2 component (dihydrolipoyllysine-residue acetyltransferase): IGS74_13000.
Step 4: Enzyme N6-(dihydrolipoyl)lysine <=> Enzyme N6-(lipoyl)lysine. Enzyme N6-(dihydrolipoyl)lysine + NAD+ <=> Enzyme N6-(lipoyl)lysine + NADH + H+ (R07618, EC 1.8.1.4). Catalysed by dihydrolipoyl dehydrogenase: IGS74_01895, lpdA.

## Reaction sequence 2
Step 1: Octanoyl-[acp] => [Lipoyl-carrier protein E2]-N6-octanoyl-L-lysine. Octanoyl-[acp] + Lipoyl-carrier protein E2 <=> [Lipoyl-carrier protein E2]-N6-octanoyl-L-lysine + Acyl-carrier protein (R12427, EC 2.3.1.181). Catalysed by lipoyl(octanoyl) transferase: lipB (IGS74_14750).
Step 2: [Lipoyl-carrier protein E2]-N6-octanoyl-L-lysine => Enzyme N6-(dihydrolipoyl)lysine. [Lipoyl-carrier protein E2]-N6-octanoyl-L-lysine + [Fe-S] cluster scaffold protein carrying a [4Fe-4S]2+ cluster + 2 S-Adenosyl-L-methionine + 2 Reduced [2Fe-2S] ferredoxin + 8 H+ <=> Enzyme N6-(dihydrolipoyl)lysine + [Fe-S] cluster scaffold protein + 2 Hydrogen sulfide + 4 Fe2+ + 2 L-Methionine + 2 5'-Deoxyadenosine + 2 Oxidized [2Fe-2S] ferredoxin (R12423, EC 2.8.1.8). Catalysed by lipoyl synthase: lipA (IGS74_12985).
Step 3: From the substrate of step 1: Octanoyl-[acp] => [Glycine cleavage system H]-N6-octanoyl-L-lysine. Octanoyl-[acp] + Glycine cleavage system H <=> [Glycine cleavage system H]-N6-octanoyl-L-lysine + Acyl-carrier protein (R12428, EC 2.3.1.181). Catalysed by lipoyl(octanoyl) transferase: lipB.
Step 4: [Glycine cleavage system H]-N6-octanoyl-L-lysine => Dihydrolipoylprotein. [Glycine cleavage system H]-N6-octanoyl-L-lysine + [Fe-S] cluster scaffold protein carrying a [4Fe-4S]2+ cluster + 2 S-Adenosyl-L-methionine + 2 Reduced [2Fe-2S] ferredoxin + 8 H+ <=> Dihydrolipoylprotein + [Fe-S] cluster scaffold protein + 2 Hydrogen sulfide + 4 Fe2+ + 2 L-Methionine + 2 5'-Deoxyadenosine + 2 Oxidized [2Fe-2S] ferredoxin (R12424, EC 2.8.1.8). Catalysed by lipoyl synthase: lipA.

## Further reactions
- Dihydrolipoylprotein <=> Lipoylprotein. Dihydrolipoylprotein + NAD+ <=> Lipoylprotein + NADH + H+ (R03815, EC 1.8.1.4). Catalysed by dihydrolipoyl dehydrogenase: IGS74_01895, lpdA.
- 2-Oxoglutarate + Thiamin diphosphate => 3-Carboxy-1-hydroxypropyl-ThPP. 2-Oxoglutarate + Thiamin diphosphate <=> 3-Carboxy-1-hydroxypropyl-ThPP + CO2 (R00621, EC 1.2.4.2). Catalysed by 2-oxoglutarate dehydrogenase E1 component: IGS74_01915.
- 3-Carboxy-1-hydroxypropyl-ThPP + Enzyme N6-(lipoyl)lysine <=> [Dihydrolipoyllysine-residue succinyltransferase] S-succinyldihydrolipoyllysine + Thiamin diphosphate (R03316, EC 1.2.4.2). Catalysed by 2-oxoglutarate dehydrogenase E1 component: IGS74_01915.
- [Dihydrolipoyllysine-residue succinyltransferase] S-glutaryldihydrolipoyllysine => Enzyme N6-(dihydrolipoyl)lysine + Glutaryl-CoA. Glutaryl-CoA + Enzyme N6-(dihydrolipoyl)lysine <=> CoA + [Dihydrolipoyllysine-residue succinyltransferase] S-glutaryldihydrolipoyllysine (R02571, EC 2.3.1.61). Catalysed by 2-oxoglutarate dehydrogenase E2 component (dihydrolipoamide succinyltransferase): odhB (IGS74_01910).
- [Dihydrolipoyllysine-residue succinyltransferase] S-succinyldihydrolipoyllysine => Succinyl-CoA + Enzyme N6-(dihydrolipoyl)lysine. Succinyl-CoA + Enzyme N6-(dihydrolipoyl)lysine <=> CoA + [Dihydrolipoyllysine-residue succinyltransferase] S-succinyldihydrolipoyllysine (R02570, EC 2.3.1.61). Catalysed by 2-oxoglutarate dehydrogenase E2 component (dihydrolipoamide succinyltransferase): odhB.

Name of this pathway: Lipoic acid metabolism - Aureimonas sp. OT7
KEGG pathway aala00785
Class: Metabolism > Metabolism of cofactors and vitamins

## Modules complete in this genome
- Pyruvate oxidation, pyruvate => acetyl-CoA (M00307)
- Lipoic acid biosynthesis, plants and bacteria, octanoyl-ACP => dihydrolipoyl-E2/H (M00881)
